Reactions with no subsystem in an organism or community that the file does not name (part 3 of 4)
Subsystem of iSB1139_excel_cobra (auz107/DS_Lab), a genome-scale metabolic model of an organism or community that the file does not name. It holds 875 reactions.

- palmACP + NADplus ⇌ hdeACP + NADH + Hplus in the cytosol. Desaturase DesA, no gene assigned.
- HCO3- + Hplus ⇌ H2O + CO2 in the cytosol. Carbonic anhydrase; bicarbonate reaction__Carbonic anhydrase; bicarbonate reaction, no gene assigned.
- ps120 + Hplus → pe120 + CO2 in the cytosol. Phosphatidylserine decarboxylase (n-C12:0), no gene assigned.
- ps160 + Hplus → pe160 + CO2 in the cytosol. Phosphatidylserine decarboxylase (n-C16:0), no gene assigned.
- ps161 + Hplus → pe161 + CO2 in the cytosol. Phosphatidylserine decarboxylase (n-C16:1), no gene assigned.
- 2 S-adenosyl-L-methionine + pe161 → 2 Hplus + 2 S-adenosyl-L-homocysteine + cpe160 in the cytosol. "cyclopropane fatty acid synthase (Phosphatidylethanolamine, n-C16:0)", no gene assigned.
- ps180 + Hplus → CO2 + pe180 in the cytosol. Phosphatidylserine decarboxylase (n-C18:0), no gene assigned.
- Hplus + ps181 → pe181 + CO2 in the cytosol. Phosphatidylserine decarboxylase (n-C18:1), no gene assigned.
- pe181 + 2 S-adenosyl-L-methionine → 2 Hplus + cpe180 + 2 S-adenosyl-L-homocysteine in the cytosol. "cyclopropane fatty acid synthase (Phosphatidylethanolamine, n-C18:0)", no gene assigned.
- Hplus + glyceraldehyde + NADH ⇌ glycerol + NADplus in the cytosol. alcohol dehydrogenase (glycerol), no gene assigned.
- ATP + glycerol → sn-glycerol-3-phosphate + ADP in the cytosol. glycerol kinase__glycerol kinase, no gene assigned.
- ddcaACP + sn-glycerol-3-phosphate → ACP + 1ddecg3p in the cytosol. glycerol-3-phosphate acyltransferase (C12:0), no gene assigned.
- ddcaACP + 1ddecg3p → ACP + pa120 in the cytosol. 1-tetradecanoyl-sn-glycerol 3-phosphate O-acyltransferase (n-C12:0), no gene assigned.
- palmACP + sn-glycerol-3-phosphate → 1hdecg3p + ACP in the cytosol. glycerol-3-phosphate acyltransferase (C16:0), no gene assigned.
- 1hdecg3p + palmACP → ACP + pa160 in the cytosol. 1-hexadecanoyl-sn-glycerol 3-phosphate O-acyltransferase (n-C16:0), no gene assigned.
- sn-glycerol-3-phosphate + hdeACP → ACP + 1hdec9eg3p in the cytosol. glycerol-3-phosphate acyltransferase (C16:1), no gene assigned.
- hdeACP + 1hdec9eg3p → pa161 + ACP in the cytosol. 1-hexadec-7-enoyl-sn-glycerol 3-phosphate O-acyltransferase (n-C16:1), no gene assigned.
- ocdcaACP + sn-glycerol-3-phosphate → 1odecg3p + ACP in the cytosol. glycerol-3-phosphate acyltransferase (C18:0), no gene assigned.
- 1odecg3p + ocdcaACP → ACP + pa180 in the cytosol. 1-octadecanoyl-sn-glycerol 3-phosphate O-acyltransferase (n-C18:0), no gene assigned.
- octeACP + sn-glycerol-3-phosphate → 1odec11eg3p + ACP in the cytosol. glycerol-3-phosphate acyltransferase (C18:1), no gene assigned.
- 1odec11eg3p + octeACP → pa181 + ACP in the cytosol. 1-octadec-7-enoyl-sn-glycerol 3-phosphate O-acyltransferase (n-C18:1), no gene assigned.
- 2 pg180 ⇌ clpn180 + glycerol in the cytosol. "cardiolipin synthase (periplasmic, n-C18:0)", no gene assigned.
- 2 pg181 ⇌ clpn181 + glycerol in the cytosol. "cardiolipin synthase (periplasmic, n-C18:1)", no gene assigned.
- 2 pg120 ⇌ clpn120 + glycerol in the cytosol. "cardiolipin synthase (periplasmic, n-C12:0)", no gene assigned.
- 2 pg160 ⇌ glycerol + clpn160 in the cytosol. "cardiolipin synthase (periplasmic, n-C16:0)", no gene assigned.
- 2 pg161 ⇌ clpn161 + glycerol in the cytosol. "cardiolipin synthase (periplasmic, n-C16:1)", no gene assigned.
- 3htdcoa + NADplus → Hplus + NADH + 3otdcoa in the cytosol. 3-hydroxyacyl-CoA dehydrogenase (3-oxotetradecanoyl-CoA)__3-hydroxyacyl-CoA dehydrogenase (3-oxotetradecanoyl-CoA), no gene assigned.
- 3otdcoa + coenzyme_A → acetyl-CoA + ddcacoa in the cytosol. 3-ketoacyl-CoA thiolase__3-ketoacyl-CoA thiolase, no gene assigned.
- ddcacoa + FAD ⇌ FADH2 + dd2coa in the cytosol. acyl-CoA dehydrogenase (dodecanoyl-CoA), no gene assigned.
- 3hddcoa ⇌ dd2coa + H2O in the cytosol. 3-hydroxyacyl-CoA dehydratase (3-hydroxydodecanoyl-CoA)__3-hydroxyacyl-CoA dehydratase (3-hydroxydodecanoyl-CoA), no gene assigned.
- 2-keto-isovalerate + acetyl-CoA + H2O → 2-isopropylmalate + coenzyme_A in the cytosol. 2-isopropylmalate synthase, no gene assigned.
- 2-isopropylmalate ⇌ isopropylmaleate + H2O in the cytosol. 3-isopropylmalate dehydratase__3-isopropylmalate dehydratase, no gene assigned.
- 3-isopropylmalate ⇌ H2O + isopropylmaleate in the cytosol. 3-isopropylmalate dehydratase__3-isopropylmalate dehydratase, no gene assigned.
- coenzyme_A + 3oocoa → acetyl-CoA + hxcoa in the cytosol. 3-ketoacyl-CoA thiolase__3-ketoacyl-CoA thiolase, no gene assigned.
- hxcoa + FAD ⇌ FADH2 + hx2coa in the cytosol. acyl-CoA dehydrogenase (hexanoyl-CoA), no gene assigned.
- 3hhcoa ⇌ hx2coa + H2O in the cytosol. 3-hydroxyacyl-CoA dehydratase (3-hydroxyhexanoyl-CoA)__3-hydroxyacyl-CoA dehydratase (3-hydroxyhexanoyl-CoA), no gene assigned.
- coenzyme_A + 3odcoa → acetyl-CoA + octanoyl-CoA in the cytosol. 3-ketoacyl-CoA thiolase__3-ketoacyl-CoA thiolase, no gene assigned.
- 3oddcoa + coenzyme_A → acetyl-CoA + dcacoa in the cytosol. 3-ketoacyl-CoA thiolase__3-ketoacyl-CoA thiolase, no gene assigned.
- FAD + dcacoa ⇌ FADH2 + trans-Delta2-decenoyl-CoA in the cytosol. acyl-CoA dehydrogenase (decanoyl-CoA), no gene assigned.
- 3hdcoa ⇌ H2O + trans-Delta2-decenoyl-CoA in the cytosol. 3-hydroxyacyl-CoA dehydratase (3-hydroxydecanoyl-CoA)__3-hydroxyacyl-CoA dehydratase (3-hydroxydecanoyl-CoA), no gene assigned.
- 3ohdcoa + coenzyme_A → acetyl-CoA + tdcoa in the cytosol. 3-ketoacyl-CoA thiolase__3-ketoacyl-CoA thiolase, no gene assigned.
- FAD + tdcoa ⇌ td2coa + FADH2 in the cytosol. acyl-CoA dehydrogenase (tetradecanoyl-CoA), no gene assigned.
- 3htdcoa ⇌ td2coa + H2O in the cytosol. 3-hydroxyacyl-CoA dehydratase (3-hydroxytetradecanoyl-CoA)__3-hydroxyacyl-CoA dehydratase (3-hydroxytetradecanoyl-CoA), no gene assigned.
- coenzyme_A + 2-methylacetoacetyl-CoA → acetyl-CoA + propionyl-CoA in the cytosol. 2-Methylacetyl-CoA thiolase, no gene assigned.
- glutarate + coenzyme_A + ATP → glutaryl-CoA + ADP + phosphate in the cytosol. glutaryl-CoA synthetase, no gene assigned.
- coenzyme_A + apo-[acp] → Hplus + ACP + adenosine-3'_5'-bisphosphate in the cytosol. PcpS; phosphopanteinyl transferase, no gene assigned.
- an oxidized thioredoxin + sulfite + adenosine-3'_5'-bisphosphate ⇌ a reduced thioredoxin + phosphoadenosine-5'-phosphosulfate in the cytosol. phosphoadenosine phosphosulfate reductase, no gene assigned.
- UDP + a reduced thioredoxin → H2O + dUDP + an oxidized thioredoxin in the cytosol. putative ribonucleoside-diphosphate reductase beta chain, no gene assigned.
- H2O + dGDP + an oxidized thioredoxin → GDP + a reduced thioredoxin in the cytosol. putative ribonucleoside-diphosphate reductase beta chain, no gene assigned.
- ADP + a reduced thioredoxin → dADP + H2O + an oxidized thioredoxin in the cytosol. ribonucleoside-diphosphate reductase, no gene assigned.
- dADP + H2O + an oxidized thioredoxin → ADP + a reduced thioredoxin in the cytosol. putative ribonucleoside-diphosphate reductase beta chain, no gene assigned.
- CDP + a reduced thioredoxin → dCDP + H2O + an oxidized thioredoxin in the cytosol. ribonucleoside-diphosphate reductase, no gene assigned.
- ATP + dCDP ⇌ dCTP + ADP in the cytosol. nucleoside diphosphate kinase, no gene assigned.
- dCTP + H2O → ammonia + dUTP in the cytosol. putative deoxycytidine triphosphate deaminase, no gene assigned.
- dUTP + H2O → dUMP + diphosphate in the cytosol. deoxyuridine 5'-triphosphate nucleotidohydrolase, no gene assigned.
- dUMP + 5_10-methylene-THF → 7_8-dihydrofolate + dTMP in the cytosol. thymidylate synthase, no gene assigned.
- dTMP + ATP ⇌ dTDP + ADP in the cytosol. thymidylate kinase, no gene assigned.
- dTDP + ATP ⇌ dTTP + ADP in the cytosol. nucleoside diphosphate kinase, no gene assigned.
- alpha-D-glucose_1-phosphate + dTTP → dTDP-D-glucose + diphosphate in the cytosol. glucose-1-phosphate thymidylyltransferase, no gene assigned.
- dTDP-D-glucose → dTDP-4-dehydro-6-deoxy-D-glucose + H2O in the cytosol. "dTDP-glucose 4,6-dehydratase", no gene assigned.
- dTDP-4-dehydro-6-deoxy-D-glucose ⇌ dTDP-4-dehydro-6-deoxy-L-mannose in the cytosol. "dTDP-4-dehydrorhamnose 3,5-epimerase", no gene assigned.
- dTMP + H2O → thymidine + phosphate in the cytosol. 5'-nucleotidase (dTMP), no gene assigned.
- ATP + dUDP ⇌ dUTP + ADP in the cytosol. nucleoside diphosphate kinase, no gene assigned.
- dCMP + ATP ⇌ ADP + dCDP in the cytosol. cytidylate kinase, no gene assigned.
- GDP + a reduced thioredoxin → H2O + dGDP + an oxidized thioredoxin in the cytosol. ribonucleoside-diphosphate reductase, no gene assigned.
- ATP + dGDP ⇌ dGTP + ADP in the cytosol. nucleoside diphosphate kinase, no gene assigned.
- dGTP + H2O → deoxyguanosine + PPPi in the cytosol. putative deoxyguanosinetriphosphate triphosphohydrolase, no gene assigned.
- ATP + diphosphate ⇌ PPPi + ADP in the cytosol. putative polyphosphate kinase, no gene assigned.
- cob(I)alamin + ATP + H2O ⇌ PPPi + coenzyme_B12 in the cytosol. "putative cob(I)yrinic acid a,c-diamide adenosyltransferase", no gene assigned.
- H2O + ATP + cob(I)yrinic acid a c-diamide ⇌ PPPi + adenosyl-cobyrinic acid a c-diamide in the cytosol. "putative cob(I)yrinic acid a,c-diamide adenosyltransferase", no gene assigned.
- 4 L-glutamine + adenosyl-cobyrinic acid a c-diamide + 4 ATP + 4 H2O → adenosyl-cobyrate + 4 ADP + 4 phosphate + 4 L-glutamate in the cytosol. putative cobyric acid synthase protein, no gene assigned.
- ATP + L-glutamate + ammonia → L-glutamine + ADP + phosphate in the cytosol. GlnT; glutamine synthetase III__glutamine synthetase__putative glutamine synthetase__putative glutamine synthetase__putative glutamine synthetase__putative glutamine synthetase__putative glutamine synthetase, no gene assigned.
- glutamyl-tRNAGln + L-glutamine + ATP → L-glutamate + ADP + glutaminyl-tRNAGln + phosphate in the cytosol. aspartyl/glutamyl-tRNA(Asn/Gln) amidotransferase, no gene assigned.
- alpha-ketoglutarate + (S)-3-Amino-2-methylpropanoate ⇌ methylmalonate-semialdehyde + L-glutamate in the cytosol. 4-aminobutyrate aminotransferase, no gene assigned.
- 5-aminopentanoate + alpha-ketoglutarate ⇌ 5-oxopentanoate + L-glutamate in the cytosol. 5-aminopentanoate:2-oxoglutarate aminotransferase, no gene assigned.
- alpha-ketoglutarate + L-alanine ⇌ L-glutamate + pyruvate in the cytosol. L-alanine transaminase, no gene assigned.
- L-alanine + malonate_semialdehyde ⇌ pyruvate + beta-alanine in the cytosol. omega-amino acid--pyruvate aminotransferase, no gene assigned.
- D-cysteine + H2O ⇌ pyruvate + hydrogen_sulfide + ammonia in the cytosol. D-cysteine desulfhydrase, no gene assigned.
- hydrogen_sulfide + O-succinyl-L-homoserine → succinate + L-homocysteine in the cytosol. MetZ; O-succinylhomoserine sulfhydrylase, no gene assigned.
- pyruvate + ATP + HCO3- → oxaloacetate + ADP + Hplus + phosphate in the cytosol. pyruvate carboxylase, no gene assigned.
- oxaloacetate + ATP → phosphoenolpyruvate + CO2 + ADP in the cytosol. phosphoenolpyruvate carboxykinase [ATP], no gene assigned.
- shikimate-3-phosphate + phosphoenolpyruvate ⇌ 5-enolpyruvyl-shikimate-3-phosphate + phosphate in the cytosol. putative 3-phosphoshikimate 1-carboxyvinyltransferase__TyrAc+AroF; bifunctional protein (prephenate dehydrogenase + 3-phosphoshikimate 1-carboxyvinyltransferase), no gene assigned.
- 5-enolpyruvyl-shikimate-3-phosphate → chorismate + phosphate in the cytosol. chorismate synthase, no gene assigned.
- chorismate + L-glutamine → L-glutamate + 4-amino-4-deoxychorismate in the cytosol. para-aminobenzoate synthase component I, no gene assigned.
- 4-amino-4-deoxychorismate → p-aminobenzoate + pyruvate in the cytosol. 4-amino-4-deoxychorismate lyase, no gene assigned.
- p-aminobenzoate + 2-amino-4-hydroxy-6-hydroxymethyl-7 8-dihydropteridine diphosphate → 7_8-dihydropteroate + diphosphate in the cytosol. dihydropteroate synthase, no gene assigned.
- L-arginine + pyruvate ⇌ L-alanine + 2-oxoarginine in the cytosol. L-arginine pyruvate transaminase, no gene assigned.
- ATP + L-alanine + tRNAala → diphosphate + L-alanyl-tRNAala + AMP in the cytosol. putative alanyl-tRNA synthetase__alanyl-tRNA synthetase, no gene assigned.
- L-alanine ⇌ D-alanine in the cytosol. "alanine racemase, catabolic", no gene assigned.
- H2O + D-alanine + FAD → pyruvate + FADH2 + ammonia in the cytosol. putative D-amino acid dehydrogenase small subunit, no gene assigned.
- pyruvate + coenzyme_A + NADplus → acetyl-CoA + CO2 + Hplus + NADH in the cytosol. Pyruvate dehydrogenase complex 1__Pyruvate dehydrogenase complex 2, no gene assigned.
- ATP + 2 D-alanine → phosphate + D-alanyl-D-alanine + ADP in the cytosol. D-alanine--D-alanine ligase A__D-alanine--D-alanine ligase B, no gene assigned.
- pimeloyl-CoA + L-alanine → 7-keto-8-aminopelargonate + coenzyme_A + CO2 in the cytosol. 8-amino-7-oxononanoate synthase, no gene assigned.
- 7-keto-8-aminopelargonate + S-adenosyl-L-methionine ⇌ 7_8-diaminopelargonate + S-adenosyl-4-methylthio-2-oxobutanoate in the cytosol. adenosylmethionine-8-amino-7-oxononanoate aminotransferase, no gene assigned.
- 7_8-diaminopelargonate + ATP + CO2 → ADP + dethiobiotin + phosphate in the cytosol. dethiobiotin synthetase, no gene assigned.
- alpha-ketoglutarate + coenzyme_A + NADplus → CO2 + succinyl-CoA + Hplus + NADH in the cytosol. 2-oxoglutarate dehydrogenase complex, no gene assigned.
- succinyl-CoA + tetrahydrodipicolinate + H2O → N-succinyl-2-amino-6-ketopimelate + coenzyme_A in the cytosol. DapD; tetrahydrodipicolinate succinylase, no gene assigned.
- succinyl-CoA + homoserine → coenzyme_A + O-succinyl-L-homoserine in the cytosol. putative homoserine O-acetyltransferase, no gene assigned.
- ATP + L-alanine + UDP-N-acetylmuramate → UDP-N-acetylmuramoyl-L-alanine + phosphate + ADP in the cytosol. UDP-N-acetylmuramate--L-alanine ligase, no gene assigned.
- L-glutamine + chorismate → pyruvate + anthranilate + L-glutamate in the cytosol. anthranilate synthase__anthranilate synthase, no gene assigned.
- anthranilate + 5-phosphoribosyl_1-pyrophosphate → N-(5'-phosphoribosyl)-anthranilate + diphosphate in the cytosol. anthranilate phosphoribosyltransferase (ec 2.4.2.18), no gene assigned.
- N-(5'-phosphoribosyl)-anthranilate ⇌ 1-(o-carboxyphenylamino)-1'-deoxyribulose-5'-phosphate in the cytosol. putative N-(5'-phosphoribosyl)anthranilate isomerase, no gene assigned.
- 1-(o-carboxyphenylamino)-1'-deoxyribulose-5'-phosphate → indole-3-glycerol-phosphate + H2O + CO2 in the cytosol. indole-3-glycerol phosphate synthase, no gene assigned.
- L-serine + indole-3-glycerol-phosphate ⇌ L-tryptophan + H2O + D-glyceraldehyde-3-phosphate in the cytosol. tryptophan synthase, no gene assigned.
- tRNAtrp + L-tryptophan + ATP → L-tryptophanyl-tRNAtrp + diphosphate + AMP in the cytosol. putative tryptophanyl-tRNA synthetase, no gene assigned.
- D-ribose-5-phosphate + D-xylulose-5-phosphate ⇌ D-sedoheptulose-7-phosphate + D-glyceraldehyde-3-phosphate in the cytosol. putative transketolase__transketolase 1__transketolase, no gene assigned.
- indole-3-glycerol-phosphate ⇌ indole + D-glyceraldehyde-3-phosphate in the cytosol. "tryptophan synthase, alpha half-reaction", no gene assigned.
- L-serine + indole → L-tryptophan + H2O in the cytosol. tryptophan synthase, no gene assigned.
- fructose-1_6-bisphosphate ⇌ dihydroxy-acetone-phosphate + D-glyceraldehyde-3-phosphate in the cytosol. fructose-bisphosphate aldolase, no gene assigned.
- D-glyceraldehyde-3-phosphate ⇌ dihydroxy-acetone-phosphate in the cytosol. triosephosphate isomerase, no gene assigned.
- dihydroxy-acetone-phosphate + iminoaspartate → quinolinate + phosphate + 2 H2O in the cytosol. NadA; quinolinate synthetase A, no gene assigned.
- 5-phosphoribosyl_1-pyrophosphate + quinolinate → nicotinate_nucleotide + diphosphate + CO2 in the cytosol. nicotinate-nucleotide pyrophosphorylase, no gene assigned.
- nicotinate_nucleotide + dimethylbenzimidazole → nicotinate + alpha-ribazole-5'-P in the cytosol. putative nicotinate-nucleotide--dimethylbenzimidazole phosphoribosyltransferase, no gene assigned.
- nicotinamide + H2O ⇌ nicotinate + ammonia in the cytosol. putative amidase__putative amidase__putative amidase__putative amidase__putative amidase__putative amidase__Amidase, no gene assigned.
- 5-phosphoribosyl_1-pyrophosphate + nicotinate → nicotinate_nucleotide + diphosphate in the cytosol. nicotinate phosphoribosyltransferase__nicotinate phosphoribosyltransferase (ec 2.4.2.11) (naprtase), no gene assigned.
- ATP + nicotinate_nucleotide → deamido-NAD + diphosphate in the cytosol. putative nicotinate-nucleotide adenylyltransferase, no gene assigned.
- ATP + deamido-NAD + ammonia → diphosphate + NADplus + AMP in the cytosol. NH(3)-dependent NAD(+) synthetase__NH(3)-dependent NAD(+) synthetase, no gene assigned.
- 3hhdcoa + NADplus → Hplus + 3ohdcoa + NADH in the cytosol. 3-hydroxyacyl-CoA dehydrogenase (3-oxohexadecanoyl-CoA)__3-hydroxyacyl-CoA dehydrogenase (3-oxohexadecanoyl-CoA), no gene assigned.
- H2O + alpha-ribazole-5'-P → alpha-ribazole + phosphate in the cytosol. CobC; alpha-ribazole-5'-phosphate phosphatase, no gene assigned.
- adenosylcobinamide-GDP + alpha-ribazole → coenzyme_B12 + GMP in the cytosol. cobalamin (5'-phosphate) synthase, no gene assigned.
- H2O + GMP → guanosine + phosphate in the cytosol. HAD8, no gene assigned.
- guanosine + H2O → guanine + D-ribose in the cytosol. nucleoside hydrolase, no gene assigned.
- 5-phosphoribosyl_1-pyrophosphate + guanine → GMP + diphosphate in the cytosol. putative hypoxanthine-guanine phosphoribosyltransferase__xanthine phosphoribosyltransferase, no gene assigned.
- ATP + GMP ⇌ GDP + ADP in the cytosol. guanylate kinase, no gene assigned.
- guanine + H2O ⇌ xanthine + ammonia in the cytosol. guanine deaminase, no gene assigned.
- xanthine + 5-phosphoribosyl_1-pyrophosphate → xanthosine-5-phosphate + diphosphate in the cytosol. xanthine phosphoribosyltransferase, no gene assigned.
- xanthosine-5-phosphate + H2O + L-glutamine + ATP → GMP + L-glutamate + AMP + diphosphate in the cytosol. putative glutamine amidotransferase__GMP synthase (glutamine-hydrolyzing), no gene assigned.
- xanthosine-5-phosphate + ATP + ammonia → AMP + GMP + diphosphate in the cytosol. GMP synthetase, no gene assigned.
- H2O + xanthosine-5-phosphate → xanthosine + phosphate in the cytosol. 5'-nucleotidase (XMP), no gene assigned.
- xanthosine + H2O → xanthine + D-ribose in the cytosol. putative inosine-uridine preferring nucleoside hydrolase, no gene assigned.
- ribose-1-arsenate + dihydrolipoate ⇌ arsenite + lipoate + D-ribose in the cytosol. putative arsenate reductase, no gene assigned.
- ATP + D-ribose → ADP + D-ribose-5-phosphate in the cytosol. putative ribokinase, no gene assigned.
- D-ribose-5-phosphate ⇌ D-ribulose-5-phosphate in the cytosol. ribose-5-phosphate isomerase A, no gene assigned.
- D-ribulose-5-phosphate → 3_4-dihydroxy-2-butanone-4-P + formate in the cytosol. "RibBA; bifunctional riboflavin biosynthesis-related protein__3,4-dihydroxy-2-butanone 4-phosphate synthase", no gene assigned.
- 3_4-dihydroxy-2-butanone-4-P + 5-amino-6-ribitylamino-2 4(1H 3H)-pyrimidinedione → phosphate + 6_7-dimethyl-8-(1-D-ribityl)lumazine + 2 H2O in the cytosol. lumazine synthase, no gene assigned.
- 2 6_7-dimethyl-8-(1-D-ribityl)lumazine → 5-amino-6-ribitylamino-2 4(1H 3H)-pyrimidinedione + riboflavin in the cytosol. "RibH; 6,7-dimethyl-8-ribityllumazine synthase__RibH; 6,7-dimethyl-8-ribityllumazine synthase", no gene assigned.
- ATP + riboflavin → FMN + ADP in the cytosol. riboflavin biosynthesis protein, no gene assigned.
- FMN + 2 cob(II)yrinic acid a c-diamide → FMNH2 + 2 cob(I)yrinic acid a c-diamide in the cytosol. "cob(II)yrinate a,c-diamide reductase", no gene assigned.
- ATP + FMN → FAD + diphosphate in the cytosol. FMN adenylyltransferase, no gene assigned.
- D-ribulose-5-phosphate ⇌ D-xylulose-5-phosphate in the cytosol. ribulose-phosphate 3-epimerase, no gene assigned.
- D-arabinose_5-phosphate ⇌ D-ribulose-5-phosphate in the cytosol. arabinose 5-phosphate isomerase, no gene assigned.
- D-ribose-5-phosphate + ATP ⇌ 5-phosphoribosyl_1-pyrophosphate + AMP in the cytosol. ribose-phosphate pyrophosphokinase, no gene assigned.
- 5-phosphoribosyl_1-pyrophosphate + L-glutamine + H2O → 5-phospho-beta-D-ribosyl-amine + L-glutamate + diphosphate in the cytosol. amidophosphoribosyltransferase, no gene assigned.
- 5-phospho-beta-D-ribosyl-amine + ATP + glycine → 5-phospho-ribosyl-glycineamide + ADP + phosphate in the cytosol. phosphoribosylamine--glycine ligase, no gene assigned.
- 5-phospho-ribosyl-glycineamide + N10-formyl-THF ⇌ 5'-phosphoribosyl-N-formylglycineamide + tetrahydrofolate in the cytosol. putative phosphoribosylglycinamide formyltransferase, no gene assigned.
- H2O + 5_10-methylene-THF + glycine ⇌ L-serine + tetrahydrofolate in the cytosol. serine hydroxymethyltransferase__serine hydroxymethyltransferase, no gene assigned.
- tRNAsec + ATP + L-serine → diphosphate + L-seryl-tRNAsec + AMP in the cytosol. serine tRNA synthetase, no gene assigned.
- tRNAser + ATP + L-serine → L-seryl-tRNAser + diphosphate + AMP in the cytosol. serine tRNA synthetase, no gene assigned.
- cdpdddecg + L-serine → Hplus + ps120 + CMP in the cytosol. Phosphatidylserine syntase (n-C12:0), no gene assigned.
- cdpdhdecg + L-serine → Hplus + ps160 + CMP in the cytosol. Phosphatidylserine syntase (n-C16:0), no gene assigned.
- L-serine + cdpdhdec9eg → Hplus + ps161 + CMP in the cytosol. Phosphatidylserine syntase (n-C16:1), no gene assigned.
- cdpdodecg + L-serine → Hplus + CMP + ps180 in the cytosol. Phosphatidylserine syntase (n-C18:0), no gene assigned.
- L-serine + cdpdodec11eg → ps181 + CMP + Hplus in the cytosol. Phosphatidylserine syntase (n-C18:1), no gene assigned.
- formaldehyde + tetrahydrofolate → H2O + 5_10-methylene-THF in the cytosol. "Spontaneous: Formaldehyde to 5,10-methylene-THF", no gene assigned.
- 2-keto-isovalerate + 5_10-methylene-THF + H2O → tetrahydrofolate + 2-dehydropantoate in the cytosol. 3-methyl-2-oxobutanoate hydroxymethyltransferase, no gene assigned.
- 5-phosphoribosyl_1-pyrophosphate + orotate → orotidine-5'-phosphate + diphosphate in the cytosol. orotate phosphoribosyltransferase, no gene assigned.
- orotidine-5'-phosphate → UMP + CO2 in the cytosol. orotidine 5'-phosphate decarboxylase, no gene assigned.
- uracil + 5-phosphoribosyl_1-pyrophosphate → diphosphate + UMP in the cytosol. uracil phosphoribosyltransferase__bifunctional protein [pyrimidine operon regulatory protein; uracil phosphoribosyltransferase], no gene assigned.
- 5-phosphoribosyl_1-pyrophosphate + ATP → phosphoribosyl-ATP + diphosphate in the cytosol. ATP phosphoribosyltransferase, no gene assigned.
- phosphoribosyl-ATP + H2O → phosphoribosyl-AMP + diphosphate in the cytosol. putative phosphoribosyl-ATP pyrophosphatase, no gene assigned.
- phosphoribosyl-AMP + H2O → phosphoribosylformiminoAICAR-phosphate in the cytosol. putative phosphoribosyl-AMP cyclohydrolase__phosphoribosyl-AMP cyclohydrolase, no gene assigned.
- phosphoribosylformiminoAICAR-phosphate → phosphoribulosylformimino-AICAR-P in the cytosol. 1-(5-phosphoribosyl)-5-[(5-phosphoribosylamino)methylideneamino] imidazole-4-carboxamide isomerase, no gene assigned.
- phosphoribulosylformimino-AICAR-P + L-glutamine → L-glutamate + AICAR + D-erythro-imidazole-glycerol-phosphate in the cytosol. imidazole glycerol phosphate synthase, no gene assigned.
- D-erythro-imidazole-glycerol-phosphate → H2O + imidazole_acetol-phosphate in the cytosol. imidazoleglycerol-phosphate dehydratase, no gene assigned.
- D-sedoheptulose-7-phosphate ⇌ D-alpha_beta-D-heptose-7-phosphate in the cytosol. D-sedoheptulose 7-phosphate isomerase, no gene assigned.
- D-alpha_beta-D-heptose-7-phosphate + ATP ⇌ D-beta-D-heptose-1_7-bisphosphate + ADP in the cytosol. bifunctional protein HldE - core lipopolysaccharide biosynthesis, no gene assigned.
- D-beta-D-heptose-1_7-bisphosphate → phosphate + D-beta-D-heptose-1-phosphate in the cytosol. "D,D-heptose 1,7-bisphosphate phosphatase", no gene assigned.
- ATP + D-beta-D-heptose-1-phosphate → ADP-D-glycero-D-manno-heptose + diphosphate in the cytosol. bifunctional protein HldE - core lipopolysaccharide biosynthesis, no gene assigned.
- ADP-D-glycero-D-manno-heptose → ADP-L-glycero-D-manno-heptose in the cytosol. ADP-L-glycero-D-mannoheptose-6-epimerase, no gene assigned.
- chorismate → prephenate in the cytosol. AroQ (periplasmic) chorismate mutase precursor, no gene assigned.
- prephenate → H2O + CO2 + phenylpyruvate in the cytosol. chorismate mutase/prephenate dehydratase__cyclohexadienyl dehydratase precursor, no gene assigned.
- D-erythrose-4-phosphate + phosphoenolpyruvate + H2O → 3-deoxy-D-arabino-heptulosonate-7-phosphate + phosphate in the cytosol. "phospho-2-dehydro-3-deoxyheptonate aldolase, Tyr-sensitive__phospho-2-dehydro-3-deoxyheptonate aldolase__phospho-2-dehydro-3-deoxyheptonate aldolase", no gene assigned.
- 3-deoxy-D-arabino-heptulosonate-7-phosphate → 3-dehydroquinate + phosphate in the cytosol. 3-dehydroquinate synthase, no gene assigned.
- 3-dehydroquinate ⇌ H2O + 3-dehydro-shikimate in the cytosol. 3-dehydroquinate dehydratase__3-dehydroquinate dehydratase__putative dehydroquinate dehydratase, no gene assigned.
- phosphoenolpyruvate + D-arabinose_5-phosphate + H2O → phosphate + 3-deoxy-D-manno-octulosonate_8-P in the cytosol. 2-dehydro-3-deoxyphosphooctonate aldolase, no gene assigned.
- H2O + 3-deoxy-D-manno-octulosonate_8-P → 3-deoxy-D-manno-octulosonate + phosphate in the cytosol. 3-deoxy-D-manno-octulosonate 8-phosphate phosphatase, no gene assigned.
- 3-deoxy-D-manno-octulosonate + CTP → CMP-3-deoxy-D-manno-octulosonate + diphosphate in the cytosol. 3-deoxy-manno-octulosonate cytidylyltransferase, no gene assigned.
- phosphoenolpyruvate + CO2 + H2O → oxaloacetate + phosphate in the cytosol. phosphoenolpyruvate carboxylase, no gene assigned.
- phosphoenolpyruvate + UDP-N-acetyl-D-glucosamine → phosphate + UDP-GlcNAc-enolpyruvate in the cytosol. UDP-N-acetylglucosamine 1-carboxyvinyltransferase, no gene assigned.
- H2O + L-glutamine → ammonia + L-glutamate in the cytosol. putative glutaminase, no gene assigned.
- L-aspartyl-tRNAAsn + L-glutamine + ATP → asparaginyl-tRNAAsn + L-glutamate + phosphate + ADP in the cytosol. aspartyl/glutamyl-tRNA(Asn/Gln) amidotransferase, no gene assigned.
- L-aspartate + H2O + L-glutamine + ATP → diphosphate + L-asparagine + L-glutamate + AMP in the cytosol. putative asparagine synthetase, no gene assigned.
- L-asparagine + H2O → L-aspartate + ammonia in the cytosol. putative L-asparaginase__putative L-asparaginase II precursor, no gene assigned.
- L-aspartate + O2 → iminoaspartate + H2O2 in the cytosol. L-aspartate oxidase (complex), no gene assigned.
- L-aspartate ⇌ D-aspartate in the cytosol. putative aspartate racemase, no gene assigned.
- ATP + L-aspartate + ammonia → diphosphate + L-asparagine + AMP in the cytosol. putative asparagine synthetase, no gene assigned.
- L-aspartate → fumarate + ammonia in the cytosol. aspartate ammonia-lyase, no gene assigned.
- L-aspartate + carbamoyl-phosphate → N-carbamoyl-L-aspartate + phosphate in the cytosol. aspartate carbamoyltransferase, no gene assigned.
- H2O + dihydroorotate ⇌ N-carbamoyl-L-aspartate in the cytosol. putative dihydroorotase__dihydroorotase, no gene assigned.
- L-aspartate + tRNAasp + ATP → diphosphate + L-aspartyl-tRNAasp + AMP in the cytosol. aspartyl-tRNA synthetase, no gene assigned.
- ATP + L-aspartate ⇌ L-aspartyl-4-phosphate + ADP in the cytosol. aspartokinase, no gene assigned.
- ATP + 4-carboxyaminoimidazole_ribonucleotide + L-aspartate → 5'-phosphoribosyl-4-(N-succinocarboxamide)-5-aminoimidazole + ADP + phosphate in the cytosol. phosphoribosylaminoimidazole-succinocarboxamide synthase, no gene assigned.
- L-aspartate + H2O + O2 → oxaloacetate + H2O2 + ammonia in the cytosol. L-aspartate oxidase, no gene assigned.
- citrulline + L-aspartate + ATP → L-arginino-succinate + AMP + diphosphate in the cytosol. argininosuccinate synthase, no gene assigned.
- ATP + L-aspartate + O-ureidohomoserine → diphosphate + canavaninosuccinate + AMP in the cytosol. argininosuccinate synthase, no gene assigned.
- canavaninosuccinate → canavanine + fumarate in the cytosol. argininosuccinate lyase, no gene assigned.
- canavanine + H2O ⇌ L-canaline + urea in the cytosol. putative arginase, no gene assigned.
- L-canaline + carbamoyl-phosphate ⇌ phosphate + O-ureidohomoserine in the cytosol. "ornithine carbamoyltransferase, catabolic__ornithine carbamoyltransferase", no gene assigned.
- urea + H2O → CO2 + 2 ammonia in the cytosol. urease, no gene assigned.
- 2 ATP + 2 H2O + L-glutamine + CO2 → L-glutamate + carbamoyl-phosphate + phosphate + 2 ADP in the cytosol. CarAB - Carbamoyl phosphate synthase, no gene assigned.
- ATP + CO2 + ammonia ⇌ carbamoyl-phosphate + ADP in the cytosol. carbamate kinase, no gene assigned.
- L-ornithine + carbamoyl-phosphate ⇌ citrulline + phosphate in the cytosol. "ornithine carbamoyltransferase, catabolic__ornithine carbamoyltransferase", no gene assigned.
- L-glutamine + ATP + tRNAgln → diphosphate + L-glutaminyl-tRNAgln + AMP in the cytosol. glutaminyl-tRNA synthetase, no gene assigned.
- H2O + UTP + L-glutamine + ATP → CTP + ADP + L-glutamate + phosphate in the cytosol. CTP synthase, no gene assigned.
- ATP + CDP ⇌ ADP + CTP in the cytosol. nucleoside diphosphate kinase, no gene assigned.
- CTP + 2-C-methyl-D-erythritol-4-phosphate → 4-(cytidine_5'-diphospho)-2-C-methyl-D-erythritol + diphosphate in the cytosol. 2-C-methyl-D-erythritol 4-phosphate cytidylyltransferase, no gene assigned.
- 4-(cytidine_5'-diphospho)-2-C-methyl-D-erythritol + ATP → ADP + 2-phospho-4-(cytidine_5'-diphospho)-2-C-methyl-D-erythritol in the cytosol. 4-diphosphocytidyl-2-C-methyl-D-erythritol kinase, no gene assigned.
- 2-phospho-4-(cytidine_5'-diphospho)-2-C-methyl-D-erythritol → 2-C-methyl-D-erythritol-2_4-cyclodiphosphate + CMP in the cytosol. "2-C-methyl-D-erythritol 2,4-cyclodiphosphate synthase", no gene assigned.
- 2-C-methyl-D-erythritol-2_4-cyclodiphosphate → 1-hydroxy-2-methyl-2-(E)-butenyl_4-diphosphate + H2O in the cytosol. 1-hydroxy-2-methyl-2-(E)-butenyl 4-diphosphate synthase, no gene assigned.
- adenosyl-cobyrate + ATP + (R)-1-amino-2-propanol_O-2-phosphate → adenosylcobinamide-P + ADP + phosphate in the cytosol. CobD; cobalamin biosynthesis protein, no gene assigned.
- GTP + adenosylcobinamide-P → diphosphate + adenosylcobinamide-GDP in the cytosol. CobP; (possibly bifunctional) cobalamin biosynthesis protein, no gene assigned.
- ATP + dGMP ⇌ dGDP + ADP in the cytosol. deoxyguanylate kinase (dGMP:ATP), no gene assigned.
- dADP + ATP ⇌ dATP + ADP in the cytosol. nucleoside diphosphate kinase, no gene assigned.
- dAMP + ATP ⇌ ADP + dADP in the cytosol. deoxyadenylate kinase, no gene assigned.
- adenosine-3'_5'-bisphosphate + H2O → AMP + phosphate in the cytosol. CysQ; 3'-5'-bisphopshate nucleotidase, no gene assigned.
- H2O + 4-guanidinobutanoate → urea + 4-aminobutyrate in the cytosol. 4-guanidinobutanoate amidinohydrolase, no gene assigned.
- a reduced rubredoxin + octane + O2 ⇌ an oxidized rubredoxin + H2O + octanol in the cytosol. alkane hydroxylase, no gene assigned.
- H2O + pgp181 → pg181 + phosphate in the cytosol. phosphatidylglycerol phosphate phosphatase (n-C18:1), no gene assigned.
- pg181 + 2 S-adenosyl-L-methionine → 2 S-adenosyl-L-homocysteine + 2 Hplus + cpg180 in the cytosol. "cyclopropane fatty acid synthase (Phosphatidylglycerol, n-C18:0)", no gene assigned.
- H2O + pgp180 → pg180 + phosphate in the cytosol. phosphatidylglycerol phosphate phosphatase (n-C18:0), no gene assigned.
- butyryl-CoA + FAD → crotonyl-CoA + FADH2 in the cytosol. acyl-CoA dehydrogenase (butanoyl-CoA)__acyl-CoA dehydrogenase (butanoyl-CoA)__butyryl-CoA dehydrogenase, no gene assigned.
- uagmda + UDP-N-acetyl-D-glucosamine → UDP + uaagmda + Hplus in the cytosol. UDP-N-acetylglucosamine-N-acetylmuramyl-(pentapeptide)pyrophosphoryl-undecaprenol N-acetylglucosamine transferase, no gene assigned.
- uaagmda → peptido_kt + undecaprenyl_diphosphate + Hplus in the cytosol. Peptidoglycan subunit synthesis P.putida KT2440, no gene assigned.
- undecaprenyl_diphosphate + H2O → Hplus + undecaprenyl_phosphate + phosphate in the cytosol. undecaprenyl-diphosphatase, no gene assigned.
- undecaprenyl_phosphate + ugmda → UMP + uagmda in the cytosol. "phospho-N-acetylmuramoyl-pentapeptide-transferase (meso-2,6-diaminopimelate)", no gene assigned.
- p-hydroxyphenylpyruvate + O2 → homogentisate + CO2 in the cytosol. putative 4-hydroxyphenylpyruvate dioxygenase, no gene assigned.
- homogentisate + O2 → 4-maleyl-acetoacetate in the cytosol. "homogentisate 1,2-dioxygenase", no gene assigned.
- 4-maleyl-acetoacetate → 4-fumaryl-acetoacetate in the cytosol. putative maleylacetoacetate isomerase, no gene assigned.
- 4-fumaryl-acetoacetate + H2O → fumarate + acetoacetate in the cytosol. putative fumarylacetoacetase__putative fumarylacetoacetate hydrolase family protein, no gene assigned.